One subsystem of EMBL GEMs Lagierella massiliensis SIT14, a genome-scale metabolic model of Lagierella massiliensis SIT14: 6 reactions and 6 genes.
The model file names no subsystems; reactions are grouped by the subsystem or pathway that their identifiers have in BiGG, VMH, KEGG or MetaCyc, so a group may be only a fragment of its pathway.

- L-Alanine ⇌ D-Alanine in the cytosol. Alanine racemase (EC 5.1.1.1), encoded by WP_055079047.1.
- L-Asparagine + H2O → L-Aspartate + Ammonium in the cytosol. L-asparaginase (EC 3.5.1.38), encoded by WP_055078851.1.
- L-Aspartate + ATP + L-Glutamine + H2O → AMP + L-Asparagine + L-Glutamate + H+ + Diphosphate in the cytosol. Asparagine synthase (glutamine-hydrolysing) (EC 6.3.5.4), encoded by WP_055078703.1.
- 2-Oxoglutarate + L-Aspartate ⇌ L-Glutamate + Oxaloacetate in the cytosol. Aspartate transaminase (EC 2.6.1.1), encoded by WP_055079201.1.
- L-Aspartate + ATP + Ammonium → AMP + L-Asparagine + H+ + Diphosphate in the cytosol. Asparagine synthetase (EC 6.3.1.1), encoded by WP_055079227.1.
- L-Aspartate → Fumarate + Ammonium in the cytosol. L-aspartase (EC 4.3.1.1), encoded by WP_055078135.1.

Genes: WP_055079047.1, WP_055078851.1, WP_055078703.1, WP_055079227.1, WP_055078135.1, WP_055079201.1

Subsystem: Alanine and Aspartate Metabolism